Transport, Outer Membrane in Enterobacter lignolyticus SCF1
Subsystem of EMBL GEMs Enterobacter lignolyticus SCF1, a genome-scale metabolic model of Enterobacter lignolyticus SCF1. It holds 39 reactions and 27 genes.
The model file names no subsystems; reactions are grouped by the subsystem or pathway that their identifiers have in BiGG, VMH, KEGG or MetaCyc, so a group may be only a fragment of its pathway.

reaction | equation | compartment | EC | gene rule | PMID
1,4-alpha-D-glucan transport via diffusion (extracellular to periplasm) irreversible | 1,4-alpha-D-glucan [extracellular space] → 1,4-alpha-D-glucan [periplasm] | several | 2.4.1.161 | WP_013368080.1 | -
4-Hydroxybenzoate transport (extracellular) | 4-Hydroxybenzoate [extracellular space] ⇌ 4-Hydroxybenzoate [periplasm] | several | - | WP_013364249.1 or WP_013365165.1 | -
Adenosine transport via diffusion (extracellular to periplasm) | Adenosine [extracellular space] ⇌ Adenosine [periplasm] | several | - | WP_013367373.1 | -
Arsenate transporter (extracellular to periplasm) | Arsenate [extracellular space] ⇌ Arsenate [periplasm] | several | - | WP_013364249.1 or WP_013365165.1 | -
Catechol transport via diffusion  extracellular to periplasm | Catechol [extracellular space] ⇌ Catechol [periplasm] | several | - | - | -
Chloramphenicol transport via TolC system | Chloramphenicol [periplasm] + H+ [periplasm] → H+ [cytosol] + Chloramphenicol [extracellular space] | several | - | (WP_013364744.1 and WP_013365312.1 and WP_013367301.1) or (WP_013364744.1 and WP_013367301.1 and WP_013367302.1) or (WP_013364744.1 and WP_013367301.1 and WP_013368004.1) | -
Deoxyadenosine transport via diffusion (extracellular to periplasm) | Deoxyadenosine [extracellular space] ⇌ Deoxyadenosine [periplasm] | several | - | WP_013367373.1 | -
Deoxycytidine transport via diffusion (extracellular to periplasm) | Deoxycytidine [extracellular space] ⇌ Deoxycytidine [periplasm] | several | - | WP_013367373.1 | -
Fatty acid (dodecanoate) transport via facilitated irreversible diffusion (extracellular to periplasm) | Dodecanoate (n-C12:0) [extracellular space] → Dodecanoate (n-C12:0) [periplasm] | several | - | WP_013365395.1 | -
Doxorubicin transport via TolC system | Doxorubicin [periplasm] + H+ [periplasm] → H+ [cytosol] + Doxorubicin [extracellular space] | several | - | (WP_013364744.1 and WP_013365312.1 and WP_013367301.1) or (WP_013364744.1 and WP_013367301.1 and WP_013367302.1) or (WP_013364744.1 and WP_013367301.1 and WP_013368004.1) | -
Deoxyuridine transport via diffusion (extracellular to periplasm) | Deoxyuridine [extracellular space] ⇌ Deoxyuridine [periplasm] | several | - | WP_013367373.1 | -
Ferric 2,3-dihydroxybenzoylserine transport via ton system (extracellular) | Ferric 2,3-dihydroxybenzoylserine [extracellular space] + H+ [periplasm] → H+ [cytosol] + Ferric 2,3-dihydroxybenzoylserine [periplasm] | several | - | (WP_013364770.1 and WP_013364771.1 and WP_013365551.1 and WP_071841395.1) or (WP_013364770.1 and WP_013364771.1 and WP_013366354.1 and WP_071841395.1) | -
Fe-enterobactin transport via ton system (extracellular) | Fe-enterobactin [extracellular space] + H+ [periplasm] → H+ [cytosol] + Fe-enterobactin [periplasm] | several | - | WP_013364770.1 and WP_013364771.1 and WP_013367186.1 and WP_071841395.1 | -
Ferroxamine transport via ton system (extracellular) | Ferroxamine [extracellular space] + H+ [periplasm] → H+ [cytosol] + Ferroxamine [periplasm] | several | - | (WP_013364770.1 and WP_013364771.1 and WP_013366123.1 and WP_071841395.1) or (WP_013364770.1 and WP_013364771.1 and WP_013367550.1 and WP_071841395.1) | -
Fusidic acid transport via TolC system | Fusidic acid [periplasm] + H+ [periplasm] → H+ [cytosol] + Fusidic acid [extracellular space] | several | - | (WP_013364744.1 and WP_013365312.1 and WP_013367301.1) or (WP_013364744.1 and WP_013367301.1 and WP_013367302.1) or (WP_013364744.1 and WP_013367301.1 and WP_013368004.1) | -
Guanine transport via diffusion (extracellular to periplasm) | Guanine [extracellular space] ⇌ Guanine [periplasm] | several | - | WP_013364249.1 or WP_013365165.1 or WP_013367373.1 | -
Hexadecanoate transport via facilitated irreversible diffusion (extracellular to periplasm) | Hexadecanoate (n-C16:0) [extracellular space] → Hexadecanoate (n-C16:0) [periplasm] | several | - | WP_013365395.1 | -
Hexadecenoate transport via facilitated irreversible diffusion (extracellular to periplasm) | Hexadecenoate (n-C16:1) [extracellular space] → Hexadecenoate (n-C16:1) [periplasm] | several | - | WP_013365395.1 | -
4-hydroxyphenylacetate transport via diffusion (extracellular to periplasm) | 4-Hydroxyphenylacetate [extracellular space] ⇌ 4-Hydroxyphenylacetate [periplasm] | several | - | WP_013366196.1 or WP_013366424.1 or WP_013366438.1 or WP_013366837.1 or WP_013367394.1 or WP_013367448.1 | -
Inosine transport via diffusion (extracellular to periplasm) | Inosine [extracellular space] ⇌ Inosine [periplasm] | several | - | WP_013367373.1 | -
Maltohexaose transport via diffusion (extracellular to periplasm) irreversible | Maltohexaose [extracellular space] → Maltohexaose [periplasm] | several | - | WP_013368080.1 | -
MaltopentaoseMaltotriose transport via diffusion (extracellular to periplasm) irreversible | Maltopentaose [extracellular space] → Maltopentaose [periplasm] | several | - | WP_013368080.1 | -
MaltoseMaltotriose transport via diffusion (extracellular to periplasm) irreversible | Maltose [extracellular space] → Maltose [periplasm] | several | - | WP_013368080.1 | -
Maltotriose transport via diffusion (extracellular to periplasm) irreversible | Maltotriose [extracellular space] → Maltotriose [periplasm] | several | - | WP_013368080.1 | -
MaltotetraoseMaltotriose transport via diffusion (extracellular to periplasm) irreversible | Maltotetraose [extracellular space] → Maltotetraose [periplasm] | several | - | WP_013368080.1 | -
Minocycline transport via TolC system | H+ [periplasm] + Minocycline [periplasm] → H+ [cytosol] + Minocycline [extracellular space] | several | - | (WP_013364744.1 and WP_013365312.1 and WP_013367301.1) or (WP_013364744.1 and WP_013367301.1 and WP_013367302.1) or (WP_013364744.1 and WP_013367301.1 and WP_013368004.1) | -
Octadecanoate transport via facilitated irreversible diffusion (extracellular to periplasm) | Octadecanoate (n-C18:0) [extracellular space] → Octadecanoate (n-C18:0) [periplasm] | several | - | WP_013365395.1 | -
Octadecenoate (n-C18:1) transport via facilitated irreversible diffusion (extracellular to periplasm) | Octadecenoate (n-C18:1) [extracellular space] → Octadecenoate (n-C18:1) [periplasm] | several | - | WP_013365395.1 | -
Oxalate:Formate antiporter (extracellular to periplasm) | Oxalate [extracellular space] ⇌ Oxalate [periplasm] | several | - | WP_013364249.1 or WP_013365165.1 | -
Salmochelin S4 Fe III transport via ton system extracellular | H+ [periplasm] + Salmochelin-S4-Fe-III [extracellular space] → H+ [cytosol] + Salmochelin-S4-Fe-III [periplasm] | several | - | (WP_013364770.1 and WP_013364771.1 and WP_013365551.1 and WP_071841395.1) or (WP_013364770.1 and WP_013364771.1 and WP_013367186.1 and WP_071841395.1) or (WP_013365429.1 and WP_013367186.1 and WP_013368343.1 and WP_013368344.1) | -
Toluene  outer membrane porin transport | Toluene [extracellular space] ⇌ Toluene [periplasm] | several | - | WP_013364249.1 or WP_013365165.1 | -
Tetradecanoate transport via facilitated irreversible diffusion (extracellular to periplasm) | Tetradecanoate (n-C14:0) [extracellular space] → Tetradecanoate (n-C14:0) [periplasm] | several | - | WP_013365395.1 | -
Tetradecenoate transport via facilitated irreversible diffusion (extracellular to periplasm) | Tetradecenoate (n-C14:1) [extracellular space] → Tetradecenoate (n-C14:1) [periplasm] | several | - | WP_013365395.1 | -
Tetracycline transport via TolC system | H+ [periplasm] + Tetracycline [periplasm] → H+ [cytosol] + Tetracycline [extracellular space] | several | - | (WP_013364744.1 and WP_013365312.1 and WP_013367301.1) or (WP_013364744.1 and WP_013367301.1 and WP_013367302.1) or (WP_013364744.1 and WP_013367301.1 and WP_013368004.1) | -
Uridine transport via diffusion (extracellular to periplasm) | Uridine [extracellular space] ⇌ Uridine [periplasm] | several | - | WP_013367373.1 | -
Novobiocin transport via diffusion (extracellular to periplasm) | Novobiocin [extracellular space] ⇌ Novobiocin [periplasm] | several | - | none (spontaneous) | -
Novobiocin transport via TolC system | H+ [periplasm] + Novobiocin [periplasm] → H+ [cytosol] + Novobiocin [extracellular space] | several | - | (WP_013364744.1 and WP_013365312.1 and WP_013367301.1) or (WP_013364744.1 and WP_013367301.1 and WP_013367302.1) or (WP_013364744.1 and WP_013367301.1 and WP_013368004.1) | -
Rifampin transport via diffusion (extracellular to periplasm) | Rifampin [extracellular space] ⇌ Rifampin [periplasm] | several | - | none (spontaneous) | -
Rifampin transport via TolC system | H+ [periplasm] + Rifampin [periplasm] → H+ [cytosol] + Rifampin [extracellular space] | several | - | (WP_013364744.1 and WP_013365312.1 and WP_013367301.1) or (WP_013364744.1 and WP_013367301.1 and WP_013367302.1) or (WP_013364744.1 and WP_013367301.1 and WP_013368004.1) | -